One subsystem of 2018-23-05-mb-genC3 (MaryAnnBlaetke/CBM_C3_C4_Metabolism), a genome-scale metabolic model of Arabidopsis thaliana: 145 reactions and 130 genes.
The model file names no subsystems; reactions are grouped by the subsystem or pathway that their identifiers have in BiGG, VMH, KEGG or MetaCyc, so a group may be only a fragment of its pathway.

1. cytochrom b6f complex, EC 1.10.9.1
   Oxidized plastocyanin [chloroplast] + Reduced plastoquinone [chloroplast] → 2 H+, proton [lumen] + Reduced plastocyanin [chloroplast] + Plastoquinone radical [chloroplast]
   Genes: petA and petB and PETC and petD and petG and petL and AT2G26500 and petN
   KEGG R03817

2. cytochrom b6f complex, EC 1.10.9.1
   2 H+, proton [chloroplast] + Oxidized plastocyanin [chloroplast] + Plastoquinone radical [chloroplast] → 2 H+, proton [lumen] + Reduced plastocyanin [chloroplast] + Oxidized plastoquinone [chloroplast]
   Genes: petA and petB and PETC and petD and petG and petL and AT2G26500 and petN
   KEGG R03817

3. NADH dehydrogenase (Q), EC 1.6.5.3
   5 H+, proton [mitochondrion] + NADH [mitochondrion] + Ubiquinone [mitochondrion] → 4 H+, proton [intermembraneSpace] + NAD+ [mitochondrion] + Ubiquinol [mitochondrion]
   Genes: (ATMG01275 or ATMG01120 or ATMG00516) and (ATMG00285 or ATMG01320) and ATMG00990 and (nad4 or nad4L) and (ATMG00513 or ATMG00665 or ATMG00060) and nad6 and nad7 and ATMG00070 and EMB1467 and AT5G11770 and (AT1G79010 or AT1G16700) and CI51 and AT4G02580
   KEGG R02163

4. SO4 diffusion
   Sulfate [cytosol] ⇌ Sulfate [chloroplast]
   Genes: SULTR4;1 or SULTR3;2 or SULTR3;1

5. NO2 transporter
   Nitrite [cytosol] ⇌ Nitrite [chloroplast]
   Genes: AT1G68570

6. Nucleotide transporter
   ADP [chloroplast] + ATP [cytosol] → ADP [cytosol] + ATP [chloroplast]
   Genes: NTT1 or ATNTT2
   Evidence: PMID 21263040

7. ADP/ATP carrier
   ADP [cytosol] + ATP [mitochondrion] ⇌ ADP [mitochondrion] + ATP [cytosol]
   Genes: AAC1 or NAC085 or AAC3 or ADNT1
   Evidence: PMID 15598803

8. Brittle1 protein transporter
   Adenosine 5-phosphate [chloroplast] ⇌ Adenosine 5-phosphate [cytosol]
   Genes: SHS1
   Evidence: PMID 21443630

9. NAD transporter
   Adenosine 5-phosphate [chloroplast] + NAD+ [cytosol] ⇌ Adenosine 5-phosphate [cytosol] + NAD+ [chloroplast]
   Genes: NDT1 or NDT2
   Evidence: PMID 15598803

10. Brittle1 protein transporter
   ADP [chloroplast] ⇌ ADP [cytosol]
   Genes: SHS1
   Evidence: PMID 15598803

11. Brittle1 protein transporter
   ATP [chloroplast] ⇌ ATP [cytosol]
   Genes: SHS1
   Evidence: PMID 15598803

12. NAD transporter
   ADP [chloroplast] + NAD+ [cytosol] ⇌ ADP [cytosol] + NAD+ [chloroplast]
   Genes: NDT1 or NDT2
   Evidence: PMID 15598803

13. TP/Pi translocator
   3-Phosphoglycerate [chloroplast] + Orthophosphate [cytosol] ⇌ 3-Phosphoglycerate [cytosol] + Orthophosphate [chloroplast]
   Genes: AT5G17630 or GPT1 or GPT2
   Evidence: PMID 15598803

14. TP/Pi translocator
   Glyceraldehyde 3-phosphate [chloroplast] + Orthophosphate [cytosol] ⇌ Glyceraldehyde 3-phosphate [cytosol] + Orthophosphate [chloroplast]
   Genes: AT5G17630 or GPT1 or GPT2
   Evidence: PMID 15598803

15. TP/Pi translocator
   Dihydroxyacetone phosphate [chloroplast] + Orthophosphate [cytosol] ⇌ Dihydroxyacetone phosphate [cytosol] + Orthophosphate [chloroplast]
   Genes: AT5G17630 or GPT1 or GPT2
   Evidence: PMID 15598803

16. GCA/GCEA shuffle
   Glycolate [chloroplast] ⇌ Glycolate [cytosol]
   Genes: LrgB
   Evidence: PMID 15598803

17. GCA diffusion
   Glycolate [cytosol] ⇌ Glycolate [peroxisome]

18. GCA/GCEA shuffle
   Glycerate [cytosol] ⇌ Glycerate [chloroplast]
   Genes: LrgB

19. G6P exporter
   Glucose 6-phosphate [cytosol] + Orthophosphate [chloroplast] ⇌ Glucose 6-phosphate [chloroplast] + Orthophosphate [cytosol]
   Genes: GPT1 or GPT2

20. Glc transporter
   Glucose [chloroplast] ⇌ Glucose [cytosol]
   Genes: PGLCT
   Evidence: PMID 21263040

21. Mas exporter
   Maltose [chloroplast] ⇌ Maltose [cytosol]
   Genes: RCP1
   Evidence: PMID 15598803

22. Polyol transporter 5
   Ribose [cytosol] ⇌ Ribose [chloroplast]
   Genes: PMT5
   Evidence: PMID 15598803

23. Dicarboxylate carrier
   Orthophosphate [mitochondrion] + Succinate [cytosol] ⇌ Orthophosphate [cytosol] + Succinate [mitochondrion]
   Genes: UCP5 or DIC2 or DIC3
   Evidence: PMID 21443630

24. Di-/ri-carboxylate carrier
   Citrate [mitochondrion] + Succinate [cytosol] ⇌ Citrate [cytosol] + Succinate [mitochondrion]
   Genes: AT5G19760
   Evidence: PMID 21443630

25. Di-/ri-carboxylate carrier
   Citrate [mitochondrion] + alpha-Ketoglutarate, 2-Oxoglutarate [cytosol] ⇌ Citrate [cytosol] + alpha-Ketoglutarate, 2-Oxoglutarate [mitochondrion]
   Genes: AT5G19760
   Evidence: PMID 15598803

26. Di-/ri-carboxylate carrier
   Citrate [mitochondrion] + Malate [cytosol] ⇌ Citrate [cytosol] + Malate [mitochondrion]
   Genes: AT5G19760
   Evidence: PMID 21443630

27. Di-/ri-carboxylate carrier
   Citrate [mitochondrion] + Oxaloacetate [cytosol] ⇌ Citrate [cytosol] + Oxaloacetate [mitochondrion]
   Genes: AT5G19760
   Evidence: PMID 21443630

28. Tr_Cit_iCit_mc
   Citrate [mitochondrion] + Isocitrate [cytosol] ⇌ Citrate [cytosol] + Isocitrate [mitochondrion]

29. Di-/ri-carboxylate carrier
   alpha-Ketoglutarate, 2-Oxoglutarate [cytosol] + Isocitrate [mitochondrion] ⇌ alpha-Ketoglutarate, 2-Oxoglutarate [mitochondrion] + Isocitrate [cytosol]
   Genes: AT5G19760
   Evidence: PMID 21443630

30. Di-/ri-carboxylate carrier
   alpha-Ketoglutarate, 2-Oxoglutarate [cytosol] + cis-Aconitate [mitochondrion] ⇌ alpha-Ketoglutarate, 2-Oxoglutarate [mitochondrion] + cis-Aconitate [cytosol]
   Genes: AT5G19760
   Evidence: PMID 21443630

31. Tr_KG_Mal_mc
   alpha-Ketoglutarate, 2-Oxoglutarate [mitochondrion] + Malate [cytosol] ⇌ alpha-Ketoglutarate, 2-Oxoglutarate [cytosol] + Malate [mitochondrion]

32. Dicarboxylate transporter
   alpha-Ketoglutarate, 2-Oxoglutarate [cytosol] + Malate [chloroplast] ⇌ alpha-Ketoglutarate, 2-Oxoglutarate [chloroplast] + Malate [cytosol]
   Genes: DiT1
   Evidence: PMID 21443630

33. Dicarboxylate carrier
   Malate [cytosol] + Orthophosphate [mitochondrion] ⇌ Malate [mitochondrion] + Orthophosphate [cytosol]
   Genes: UCP5 or DIC2 or DIC3
   Evidence: PMID 15598803

34. Di-/ri-carboxylate carrier
   Malate [cytosol] + Isocitrate [mitochondrion] ⇌ Malate [mitochondrion] + Isocitrate [cytosol]
   Genes: AT5G19760
   Evidence: PMID 21443630

35. Di-/ri-carboxylate carrier
   Malate [cytosol] + cis-Aconitate [mitochondrion] ⇌ Malate [mitochondrion] + cis-Aconitate [cytosol]
   Genes: AT5G19760
   Evidence: PMID 21443630

36. Dicarboxylate transporter
   Malate [mitochondrion] + Oxaloacetate [cytosol] ⇌ Malate [cytosol] + Oxaloacetate [mitochondrion]
   Genes: AT5G19760

37. Dicarboxylate transporter
   Glutamate [chloroplast] + Malate [cytosol] ⇌ Glutamate [cytosol] + Malate [chloroplast]
   Genes: DIT2.1 or DiT2.2
   Evidence: PMID 15598803

38. Pro/Glu antiporter
   Glutamate [mitochondrion] + Proline [cytosol] ⇌ Glutamate [cytosol] + Proline [mitochondrion]
   Evidence: PMID 16322984

39. Glu diffusion
   Glutamate [cytosol] ⇌ Glutamate [peroxisome]

40. Glu importer
   Glutamate [cytosol] ⇌ Glutamate [chloroplast]

41. Tr_Asp_Glu_mc
   Aspartate [mitochondrion] + Glutamate [cytosol] ⇌ Aspartate [cytosol] + Glutamate [mitochondrion]

42. Asp diffusion
   Aspartate [cytosol] ⇌ Aspartate [peroxisome]

43. Asp/OAA transporter
   Aspartate [chloroplast] + Oxaloacetate [cytosol] ⇌ Aspartate [cytosol] + Oxaloacetate [chloroplast]
   Genes: DiT2.2

44. Tr_Asp_mc
   Aspartate [mitochondrion] ⇌ Aspartate [cytosol]

45. Dicarboxylate transporter
   Malate [chloroplast] + Oxaloacetate [cytosol] ⇌ Malate [cytosol] + Oxaloacetate [chloroplast]
   Genes: DiT1

46. Mal diffusion
   Malate [cytosol] ⇌ Malate [peroxisome]

47. Tr_Pyr_Mal_hc
   Pyruvate [chloroplast] + Malate [cytosol] ⇌ Pyruvate [cytosol] + Malate [chloroplast]

48. Pyr diffusion
   Pyruvate [cytosol] ⇌ Pyruvate [chloroplast]
   Evidence: PMID 11337394

49. Pyr/H+ translocator
   H+, proton [cytosol] + Pyruvate [cytosol] ⇌ H+, proton [chloroplast] + Pyruvate [chloroplast]
   Evidence: PMID 11337394

50. NADH dehydrogenase-like (NDH) complex
   Reduced ferredoxin [chloroplast] + 2 H+, proton [chloroplast] + oxidised NADH dehydrogenase-like (NDH) complex [chloroplast] → Oxidized ferredoxin [chloroplast] + 2 H+, proton [lumen] + reduced NADH dehydrogenase-like (NDH) complex [chloroplast]
   Genes: ndhA or ATCG00890 or ndhC or ndhD or ndhE or ndhF or ndhG or ndhH or ndhI or ndhJ or ndhK or NdhL or NdhM or NdhN or NdhO or PnsB1 or PnsB1 or PnsB3 or PnsB4 or PnsB5 or PnsL3 or PnsL1 or Pnsl5 or PnsL4 or PnsL2
   KEGG R03817

51. PEP/Pi translocator
   H+, proton [cytosol] + Phosphoenolpyruvate [cytosol] + Orthophosphate [chloroplast] ⇌ H+, proton [chloroplast] + Phosphoenolpyruvate [chloroplast] + Orthophosphate [cytosol]
   Genes: CUE1 or PPT2
   Evidence: PMID 15598803

52. PRPP exporter
   H+, proton [chloroplast] + 5-Phosphoribosyl 1-pyrophosphate [chloroplast] ⇌ 5-Phosphoribosyl 1-pyrophosphate [cytosol]
   Evidence: PMID 20204435

53. Asn importer
   Asparagine [cytosol] ⇌ Asparagine [chloroplast] + H+, proton [chloroplast]

54. Pi/H translocation
   H+, proton [cytosol] + Orthophosphate [chloroplast] ⇌ H+, proton [chloroplast] + Orthophosphate [cytosol]
   Genes: PHT2;1 or PHT4;2 or ANTR2 or PHT4;5 or PHT4;3

55. H/Na translocation
   H+, proton [cytosol] + Na+ ion [chloroplast] ⇌ H+, proton [chloroplast] + Na+ ion [cytosol]
   Genes: NHD1

56. Pyr/H+ translocator
   Na+ ion [cytosol] + Pyruvate [cytosol] ⇌ Na+ ion [chloroplast] + Pyruvate [chloroplast]
   Genes: BASS2

57. Pyr diffusion
   Pyruvate [cytosol] ⇌ Pyruvate [mitochondrion]
   Genes: AT4G05590 or AT5G20090 or AT4G14695 or AT4G22310
   Evidence: PMID 11337394

58. Pyr diffusion
   Pyruvate [cytosol] ⇌ Pyruvate [peroxisome]
   Evidence: PMID 11337394

59. Pro uniporter
   Proline [cytosol] ⇌ Proline [mitochondrion]
   Evidence: PMID 21443630

60. Di-/ri-carboxylate carrier
   Oxaloacetate [cytosol] + Isocitrate [mitochondrion] ⇌ Oxaloacetate [mitochondrion] + Isocitrate [cytosol]
   Genes: AT5G19760
   Evidence: PMID 21443630

61. Di-/ri-carboxylate carrier
   Oxaloacetate [cytosol] + cis-Aconitate [mitochondrion] ⇌ Oxaloacetate [mitochondrion] + cis-Aconitate [cytosol]
   Genes: AT5G19760
   Evidence: PMID 21443630

62. Dicarboxylate carrier
   Oxaloacetate [cytosol] + Orthophosphate [mitochondrion] ⇌ Oxaloacetate [mitochondrion] + Orthophosphate [cytosol]
   Genes: UCP5 or DIC2 or DIC3

63. Di-/ri-carboxylate carrier
   Succinate [cytosol] + cis-Aconitate [mitochondrion] ⇌ Succinate [mitochondrion] + cis-Aconitate [cytosol]
   Genes: AT5G19760
   Evidence: PMID 21443630

64. Di-/ri-carboxylate carrier
   Succinate [cytosol] + Isocitrate [mitochondrion] ⇌ Succinate [mitochondrion] + Isocitrate [cytosol]
   Genes: AT5G19760
   Evidence: PMID 21443630

65. SCA/Fum carrier
   Fumarate [mitochondrion] + Succinate [cytosol] ⇌ Fumarate [cytosol] + Succinate [mitochondrion]
   Genes: mSFC1
   Evidence: PMID 21443630

66. Fum exporter
   Fumarate [chloroplast] ⇌ Fumarate [cytosol]

67. isocitrate transport
   Isocitrate [cytosol] ⇌ Isocitrate [peroxisome]

68. KG diffusion
   alpha-Ketoglutarate, 2-Oxoglutarate [cytosol] ⇌ alpha-Ketoglutarate, 2-Oxoglutarate [peroxisome]

69. P5C exporter
   1-Pyrroline-5-carboxylate [chloroplast] ⇌ 1-Pyrroline-5-carboxylate [cytosol]
   Evidence: PMID 16322984

70. P5C exporter
   1-Pyrroline-5-carboxylate [mitochondrion] ⇌ 1-Pyrroline-5-carboxylate [cytosol]
   Evidence: PMID 20204435

71. H-Cys exporter
   Homocysteine [chloroplast] ⇌ Homocysteine [cytosol]

72. ORO exporter
   Orotate [mitochondrion] ⇌ Orotate [cytosol]
   Evidence: PMID 11337394

73. DHO shuffle
   Dihydroorotate [chloroplast] ⇌ Dihydroorotate [cytosol]
   Evidence: PMID 16669783

74. DHO shuffle
   Dihydroorotate [cytosol] ⇌ Dihydroorotate [mitochondrion]
   Evidence: PMID 16669783

75. O2 diffusion
   O2, oxygen [cytosol] ⇌ O2, oxygen [chloroplast]

76. O2 diffusion
   O2, oxygen [cytosol] ⇌ O2, oxygen [mitochondrion]

77. Cytc oxidase, EC 1.9.3.1
   4 Reduced cytochrome c [mitochondrion] + 8 H+, proton [mitochondrion] + O2, oxygen [mitochondrion] → 4 Oxidized cytochrome c [mitochondrion] + 2 H2O, water [mitochondrion] + 4 H+, proton [intermembraneSpace]
   Genes: cox1 and cox2 and ATMG00730 and (AT3G15640 or AT1G80230) and (AT2G47380 or AT3G62400 or AT5G61310) and AT4G37380 and (COX6B or AT5G57815 or AT4G28060)
   KEGG R00081

78. Cytc reductase, EC 1.10.2.2
   2 Oxidized cytochrome c [mitochondrion] + 2 H+, proton [mitochondrion] + Ubiquinol [mitochondrion] → 2 Reduced cytochrome c [mitochondrion] + 4 H+, proton [intermembraneSpace] + Ubiquinone [mitochondrion]
   Genes: (AT1G51980 or MPPalpha) and MPPBETA and (AT2G07727 or ATMG00220) and (AT3G27240 or AT5G40810) and (AT5G13440 or AT5G13430) and (AT2G01090 or AT1G15120) and (AT4G32470 or AT5G25450) and (AT3G10860 or AT5G05370) and AT3G52730
   KEGG R02161

79. H2O diffusion
   H2O, water [cytosol] ⇌ H2O, water [mitochondrion]

80. O2 diffusion
   O2, oxygen [cytosol] ⇌ O2, oxygen [peroxisome]

81. CO2 diffusion
   CO2, carbon dioxide [cytosol] ⇌ CO2, carbon dioxide [chloroplast]

82. CO2 diffusion
   CO2, carbon dioxide [cytosol] ⇌ CO2, carbon dioxide [mitochondrion]

83. H2O diffusion
   H2O, water [cytosol] ⇌ H2O, water [chloroplast]

84. H2O diffusion
   H2O, water [cytosol] ⇌ H2O, water [peroxisome]

85. NH4 diffusion
   Ammonia [cytosol] ⇌ Ammonia [chloroplast]

86. NH4 diffusion
   Ammonia [cytosol] ⇌ Ammonia [mitochondrion]

87. H2S diffusion
   Hydrogen sulfide [cytosol] ⇌ Hydrogen sulfide [chloroplast]

88. H2S diffusion
   Hydrogen sulfide [cytosol] ⇌ Hydrogen sulfide [mitochondrion]

89. AC diffusion
   Acetate [cytosol] ⇌ Acetate [chloroplast]

90. AC diffusion
   Acetate [cytosol] ⇌ Acetate [mitochondrion]
   Evidence: PMID 11337394

91. GCEA diffusion
   Glycerate [cytosol] ⇌ Glycerate [peroxisome]

92. OAA diffusion
   Oxaloacetate [cytosol] ⇌ Oxaloacetate [peroxisome]

93. Asn diffusion
   Asparagine [cytosol] ⇌ Asparagine [peroxisome] + H+, proton [peroxisome]

94. Proton diffusion
   H+, proton [cytosol] ⇌ H+, proton [peroxisome]

95. Gln diffusion
   Glutamine [cytosol] ⇌ Glutamine [peroxisome] + H+, proton [peroxisome]

96. Cys diffusion
   Cysteine [cytosol] ⇌ Cysteine [peroxisome]

97. Gly diffusion
   Glycine [cytosol] ⇌ Glycine [peroxisome]

98. Met diffusion
   Methionine [cytosol] ⇌ Methionine [peroxisome]

99. Pro diffusion
   Proline [cytosol] ⇌ Proline [peroxisome]

100. Ala exporter
   Alanine [chloroplast] ⇌ Alanine [cytosol]

101. Ala diffusion
   Alanine [cytosol] ⇌ Alanine [peroxisome]

102. Tr_Ala_mc
   Alanine [cytosol] ⇌ Alanine [mitochondrion]

103. Arg exporter
   Arginine [chloroplast] ⇌ Arginine [cytosol]

104. Basic amino acid carriers
   Arginine [cytosol] + Histidine [mitochondrion] ⇌ Arginine [mitochondrion] + Histidine [cytosol]
   Genes: MBAC1 or BAC2
   Evidence: PMID 21501262

105. Basic amino acid carriers
   Arginine [cytosol] + Lysine [mitochondrion] ⇌ Arginine [mitochondrion] + Lysine [cytosol]
   Genes: MBAC1 or BAC2
   Evidence: PMID 21443630

106. Lys diffusion
   Lysine [cytosol] ⇌ Lysine [peroxisome]

107. Lys exporter
   Lysine [chloroplast] ⇌ Lysine [cytosol]

108. His diffusion
   Histidine [cytosol] ⇌ Histidine [peroxisome]

109. His exporter
   Histidine [chloroplast] ⇌ Histidine [cytosol]

110. His importer
   Histidine [cytosol] ⇌ Histidine [mitochondrion]

111. Arg diffusion
   Arginine [cytosol] ⇌ Arginine [peroxisome]

112. Asn importer
   Asparagine [cytosol] ⇌ Asparagine [mitochondrion]

113. Ile exporter
   Isoleucine [chloroplast] ⇌ Isoleucine [cytosol]

114. Ile diffusion
   Isoleucine [cytosol] ⇌ Isoleucine [peroxisome]

115. Ile importer
   Isoleucine [cytosol] ⇌ Isoleucine [mitochondrion]

116. Leu exporter
   Leucine [chloroplast] ⇌ Leucine [cytosol]

117. Leu diffusion
   Leucine [cytosol] ⇌ Leucine [peroxisome]

118. Leu importer
   Leucine [cytosol] ⇌ Leucine [mitochondrion]

119. Met importer
   Methionine [cytosol] ⇌ Methionine [chloroplast]

120. Met importer
   Methionine [cytosol] ⇌ Methionine [mitochondrion]

121. Phe exporter
   Phenylalanine [chloroplast] ⇌ Phenylalanine [cytosol]

122. Phe diffusion
   Phenylalanine [cytosol] ⇌ Phenylalanine [peroxisome]

123. Phe importer
   Phenylalanine [cytosol] ⇌ Phenylalanine [mitochondrion]

124. Pro importer
   Proline [cytosol] ⇌ Proline [chloroplast]

125. Ser exporter
   Serine [chloroplast] ⇌ Serine [cytosol]

126. Gly/Ser shuffle
   Glycine [cytosol] + Serine [mitochondrion] ⇌ Glycine [mitochondrion] + Serine [cytosol]
   Evidence: PMID 16669783

127. Ser diffusion
   Serine [cytosol] ⇌ Serine [peroxisome]

128. Ser importer
   Serine [cytosol] ⇌ Serine [mitochondrion]

129. Thr exporter
   Threonine [chloroplast] ⇌ Threonine [cytosol]

130. Thr diffusion
   Threonine [cytosol] ⇌ Threonine [peroxisome]

131. Thr importer
   Threonine [cytosol] ⇌ Threonine [mitochondrion]

132. Trp exporter
   Tryptophan [chloroplast] ⇌ Tryptophan [cytosol]

133. Trp diffusion
   Tryptophan [cytosol] ⇌ Tryptophan [peroxisome]

134. Trp importer
   Tryptophan [cytosol] ⇌ Tryptophan [mitochondrion]

135. Tyr exporter
   Tyrosine [chloroplast] ⇌ Tyrosine [cytosol]

136. Tyr diffusion
   Tyrosine [cytosol] ⇌ Tyrosine [peroxisome]

137. Tyr importer
   Tyrosine [cytosol] ⇌ Tyrosine [mitochondrion]

138. Val exporter
   Valine [chloroplast] ⇌ Valine [cytosol]

139. Val diffusion
   Valine [cytosol] ⇌ Valine [peroxisome]

140. Val importer
   Valine [cytosol] ⇌ Valine [mitochondrion]

141. folate transporter
   5,6,7,8-Tetrahydrofolate [cytosol] ⇌ 5,6,7,8-Tetrahydrofolate [chloroplast] + H+, proton [cytosol]
   Genes: FOLT1 or AT2G32040

142. Pi/H translocation
   H+, proton [mitochondrion] + Orthophosphate [cytosol] ⇌ H+, proton [cytosol] + Orthophosphate [mitochondrion]
   Genes: PHT3;1 or PHT3;2

143. Pi translocation
   H+, proton [mitochondrion] ⇌ H+, proton [cytosol]
   Genes: PUMP1 or UCP2 or AT5G19760

144. nicotinamide adenine dinucleotide carrier
   NADH [peroxisome] + NAD+ [cytosol] ⇌ NADH [cytosol] + NAD+ [peroxisome]
   Genes: PXN

145. isocitrate transport
   Succinate [cytosol] ⇌ Succinate [peroxisome]

Subsystem: Transport